EMBL GEMs Inquilinus limosus DSM 16000: Glyoxylate and dicarboxylate metabolism
Organism: Inquilinus limosus DSM 16000
3 reactions and 6 genes.
The model file names no subsystems; reactions are grouped by the subsystem or pathway that their identifiers have in BiGG, VMH, KEGG or MetaCyc, so a group may be only a fragment of its pathway.

1. Glycolate oxidase, EC 1.1.3.15
   Glycolate + O2 → Glyoxylate + Hydrogen peroxide  (cytosol)
   Genes: WP_026868610.1 and WP_026868613.1 and WP_026868614.1

2. Glyoxylate oxidase
   Glyoxylate + H2O + NAD+ → 2 H+ + NADH + Oxalate  (cytosol)
   Genes: WP_026870318.1 or WP_026870841.1

3. Glycine oxidase, EC 1.4.3.19, 1.4.3.3
   Glycine + H2O + O2 → Glyoxylate + Hydrogen peroxide + Ammonium  (cytosol)
   Genes: WP_081688500.1